Purine metabolism in Enterococcus faecium 504
Subsystem of Enterococcus faecium 504 (maitevs/proyecto_redes), a genome-scale metabolic model of Enterococcus faecium 504. It holds 3 reactions and 9 genes.
The model file names no subsystems; reactions are grouped by the subsystem or pathway that their identifiers have in BiGG, VMH, KEGG or MetaCyc, so a group may be only a fragment of its pathway.

- ATP-energy + 2-deoxyadenosine -> ADP + DAMP(2-) + H+ in the cytosol. Deoxyadenosine Kinase (EC 2.7.1.145, 2.7.1.74, 2.7.1.76), encoded by (HMPREF1347_RS07775 or HMPREF1347_RS12205 or WP_002376162.1 or WP_002317095.1 or HMPREF1347_RS07445) and (HMPREF1347_RS12205 or HMPREF1347_RS07775 or E6A31_RS02690 [WP_002293834_1] or HMPREF1347_RS07445).
- Guanosine + H2O -> Guanine + D-ribose in the cytosol. Guanosine ribohydrolase (EC 3.2.2.1, 3.2.2.8), encoded by WP_002300464.1.
- ATP-energy + IDP(3-) <-> ADP + ITP(3-) in the cytosol. Nucleoside-Diphosphate Kinase (ATP:IDP) (EC 2.7.4.6), encoded by HMPREF1347_RS07735 or WP_002317955.1.